guanosine nucleotides degradation III in an organism or community that the file does not name
Subsystem of L_lactis_310 (DriesClose/Validation-PaRMMoSaHN), a genome-scale metabolic model of an organism or community that the file does not name. It holds 26 reactions and 4 genes.

1. Adenosine 5'-monophosphate phosphohydrolase, EC 3.1.3.5
   H2O + AMP => Phosphate + Adenosine  (cytosol)
   Genes: MAHDIM_06510 or MAHDIM_08245

2. Adenosine:phosphate alpha-D-ribosyltransferase, EC 2.4.2.1
   Phosphate + Adenosine <=> Adenine + Ribose 1-phosphate  (cytosol)
   Genes: MAHDIM_05750

3. Deoxyadenosine:orthophosphate ribosyltransferase, EC 2.4.2.1
   Phosphate + Deoxyadenosine <=> Adenine + deoxyribose-1-phosphate  (cytosol)
   Genes: MAHDIM_05750

4. Deoxyguanosine:orthophosphate ribosyltransferase, EC 2.4.2.2, 2.4.2.4
   Phosphate + Deoxyguanosine <=> Guanine + deoxyribose-1-phosphate  (cytosol)
   Genes: MAHDIM_05750 or MAHDIM_07850

5. guanosine:phosphate alpha-D-ribosyltransferase, EC 2.4.2.1
   Phosphate + Guanosine <=> Ribose 1-phosphate + Guanine  (cytosol)
   Genes: MAHDIM_05750

6. inosine:phosphate alpha-D-ribosyltransferase, EC 2.4.2.1
   Phosphate + Inosine <=> Ribose 1-phosphate + HYXN  (cytosol)
   Genes: MAHDIM_05750

7. Deoxyinosine:orthophosphate ribosyltransferase, EC 2.4.2.2, 2.4.2.4
   Phosphate + Deoxyinosine <=> HYXN + deoxyribose-1-phosphate  (cytosol)
   Genes: MAHDIM_05750 or MAHDIM_07850

8. deoxyuridine:orthophosphate 2-deoxy-D-ribosyltransferase, EC 2.4.2.2, 2.4.2.4
   Phosphate + Deoxyuridine <=> Uracil + deoxyribose-1-phosphate  (cytosol)
   Genes: MAHDIM_05750 or MAHDIM_07850

9. purine-nucleoside:phosphate ribosyltransferase, EC 2.4.2.1
   Phosphate + Nebularine <=> Ribose 1-phosphate + Purine  (cytosol)
   Genes: MAHDIM_05750

10. Cytidine-5'-monophosphate phosphohydrolase, EC 3.1.3.5
   H2O + CMP => Phosphate + Cytidine  (cytosol)
   Genes: MAHDIM_06510 or MAHDIM_08245

11. Uridine 5'-monophosphate phosphohydrolase, EC 3.1.3.5
   H2O + UMP => Phosphate + Uridine  (cytosol)
   Genes: MAHDIM_06510 or MAHDIM_08245

12. Inosine 5'-monophosphate phosphohydrolase, EC 3.1.3.5
   H2O + IMP => Phosphate + Inosine  (cytosol)
   Genes: MAHDIM_06510 or MAHDIM_08245

13. Guanosine 5'-monophosphate phosphohydrolase, EC 3.1.3.5
   H2O + GMP => Phosphate + Guanosine  (cytosol)
   Genes: MAHDIM_06510 or MAHDIM_08245

14. Thymidylate 5'-phosphohydrolase, EC 3.1.3.5
   H2O + dTMP => Phosphate + Thymidine  (cytosol)
   Genes: MAHDIM_06510 or MAHDIM_08245

15. 2'-Deoxycytidine 5'-monophosphate phosphohydrolase, EC 3.1.3.5
   H2O + dCMP => Phosphate + Deoxycytidine  (cytosol)
   Genes: MAHDIM_06510 or MAHDIM_08245

16. 2'-Deoxyguanosine 5'-monophosphate phosphohydrolase, EC 3.1.3.5
   H2O + dGMP => Phosphate + Deoxyguanosine  (cytosol)
   Genes: MAHDIM_06510 or MAHDIM_08245

17. 2'-Deoxyadenosine 5'-monophosphate phosphohydrolase, EC 3.1.3.5
   H2O + dAMP => Phosphate + Deoxyadenosine  (cytosol)
   Genes: MAHDIM_06510 or MAHDIM_08245

18. 2'-Deoxyuridine 5'-monophosphate phosphohydrolase, EC 3.1.3.5
   H2O + dUMP => Phosphate + Deoxyuridine  (cytosol)
   Genes: MAHDIM_06510 or MAHDIM_08245

19. Nicotinamide ribonucleotide phosphohydrolase, EC 3.1.3.5
   H2O + Nicotinamide ribonucleotide => Phosphate + N-Ribosylnicotinamide  (cytosol)
   Genes: MAHDIM_06510 or MAHDIM_08245

20. N-Ribosylnicotinamide:orthophosphate ribosyltransferase, EC 2.4.2.1
   Phosphate + N-Ribosylnicotinamide => H+ + Ribose 1-phosphate + Nicotinamide  (cytosol)
   Genes: MAHDIM_05750

21. Xanthosine 5'-phosphate phosphohydrolase, EC 3.1.3.5
   H2O + XMP => Phosphate + Xanthosine  (cytosol)
   Genes: MAHDIM_06510 or MAHDIM_08245

22. Xanthosine:orthophosphate ribosyltransferase, EC 2.4.2.1
   Phosphate + Xanthosine => Ribose 1-phosphate + XAN  (cytosol)
   Genes: MAHDIM_05750

23. Nicotinate D-ribonucleotide phosphohydrolase, EC 3.1.3.5
   H2O + Nicotinate ribonucleotide => Phosphate + Nicotinate D-ribonucleoside  (cytosol)
   Genes: MAHDIM_06510 or MAHDIM_08245

24. Nicotinate D-ribonucleoside:orthophosphate ribosyltransferase, EC 2.4.2.1
   Phosphate + Nicotinate D-ribonucleoside => H+ + Ribose 1-phosphate + Niacin  (cytosol)
   Genes: MAHDIM_05750

25. 5'-ribonucleotide phosphohydrolase, EC 3.1.3.5
   H2O + 5'-Ribonucleotide => Phosphate + H+ + Ribonucleoside  (cytosol)
   Genes: MAHDIM_06510 or MAHDIM_08245

26. 5'-nucleotidase (dIMP), EC 3.1.3.5
   H2O + dIMP => Phosphate + Deoxyinosine  (cytosol)
   Genes: MAHDIM_06510 or MAHDIM_08245